# Cardiolipin Biosynthesis CL(i-12:0/i-19:0/i-15:0/i-21:0) (SMP0053501, PW054409)

Organism: Homo sapiens
Category: Disease

## Reactions and transport
1. NADH + Dihydroxyacetone phosphate + Hydrogen Ion => NAD + Glycerol 3-phosphate; enzyme: Glycerol-3-phosphate dehydrogenase [NAD(+)], cytoplasmic (GPD1)
2. Isododecanoyl-CoA + Glycerol 3-phosphate => Coenzyme A + LPA(i-12:0/0:0); enzyme: Glycerol-3-phosphate acyltransferase 1, mitochondrial (GPAM)
3. LPA(i-12:0/0:0) + Isononadecanoyl-CoA => Coenzyme A + PA(i-12:0/i-19:0); enzyme: 1-acyl-sn-glycerol-3-phosphate acyltransferase epsilon (AGPAT5)
4. Cytidine triphosphate + PA(i-12:0/i-19:0) => CDP-DG(i-12:0/i-19:0) + Pyrophosphate; enzyme: Phosphatidate cytidylyltransferase 2 (CDS2); EC 2.7.7.41
5. CDP-DG(i-12:0/i-19:0) + Glycerol 3-phosphate => Cytidine monophosphate + PGP(i-12:0/i-19:0); enzyme: CDP-diacylglycerol--glycerol-3-phosphate 3-phosphatidyltransferase, mitochondrial (PGS1); EC 2.7.8.5
6. Water + PGP(i-12:0/i-19:0) => PG(i-12:0/i-19:0) + Phosphate; enzyme: Phosphatidylglycerophosphatase and protein-tyrosine phosphatase 1 (PTPMT1)
7. CDP-DG(i-15:0/i-21:0) + PG(i-12:0/i-19:0) => Cytidine monophosphate + CL(i-12:0/i-19:0/i-15:0/i-21:0); enzyme: Cardiolipin synthase (CRLS1)

## Linked pathways
Glycolysis via Dihydroxyacetone phosphate

## Proteins
Phosphatidate cytidylyltransferase 2 (CDS2, O95674); Cardiolipin synthase (CRLS1, Q9UJA2); CDP-diacylglycerol--glycerol-3-phosphate 3-phosphatidyltransferase, mitochondrial (PGS1, Q32NB8); Glycerol-3-phosphate acyltransferase 1, mitochondrial (GPAM, Q9HCL2); Glycerol-3-phosphate dehydrogenase [NAD(+)], cytoplasmic (GPD1, P21695); Phosphatidylglycerophosphatase and protein-tyrosine phosphatase 1 (PTPMT1, Q8WUK0); 1-acyl-sn-glycerol-3-phosphate acyltransferase epsilon (AGPAT5, Q9NUQ2)

## Metabolites
CDP-DG(i-12:0/i-19:0); CDP-DG(i-15:0/i-21:0); CL(i-12:0/i-19:0/i-15:0/i-21:0); Coenzyme A; Cytidine monophosphate; Cytidine triphosphate; Dihydroxyacetone phosphate; Glycerol 3-phosphate; Hydrogen Ion; Isododecanoyl-CoA; Isononadecanoyl-CoA; LPA(i-12:0/0:0); NAD; NADH; PA(i-12:0/i-19:0); PG(i-12:0/i-19:0); PGP(i-12:0/i-19:0); Phosphate; Pyrophosphate; Water

## Summary
Cardiolipin (CL) is an important component of the inner mitochondrial membrane where it constitutes about 20% of the total lipid composition. It is essential for the optimal function of numerous enzymes that are involved in mitochondrial energy metabolism. (Wikipedia) Cardiolipin biosynthesis occurs mainly in the mitochondria, but there also exists an alternative synthesis route for CDP-diacylglycerol that takes place in the endoplasmic reticulum. This second route may supplement this pathway. All membrane-localized enzymes are coloured dark green in the image. First, dihydroxyacetone phosphate (or glycerone phosphate) from glycolysis is used by the cytosolic enzyme glycerol-3-phosphate dehydrogenase [NAD(+)] to synthesize sn-glycerol 3-phosphate. Second, the mitochondrial outer membrane enzyme glycerol-3-phosphate acyltransferase esterifies an acyl-group to the sn-1 position of sn-glycerol 3-phosphate to form 1-acyl-sn-glycerol 3-phosphate (lysophosphatidic acid or LPA). Third, the enzyme 1-acyl-sn-glycerol-3-phosphate acyltransferase converts LPA into phosphatidic acid (PA or 1,2-diacyl-sn-glycerol 3-phosphate) by esterifying an acyl-group to the sn-2 position of the glycerol backbone. PA is then transferred to the inner mitochondrial membrane to continue cardiolipin synthesis. Fourth, magnesium-dependent phosphatidate cytidylyltransferase catalyzes the conversion of PA into CDP-diacylglycerol. Fifth, CDP-diacylglycerol--glycerol-3-phosphate 3-phosphatidyltransferase synthesizes phosphatidylglycerophosphate (PGP). Sixth, phosphatidylglycerophosphatase and protein-tyrosine phosphatase dephosphorylates PGP to form phosphatidylglycerol (PG). Last, cardiolipin synthase catalyzes the synthesis of cardiolipin by transferring a phosphatidyl group from a second CDP-diacylglycerol to PG. It requires a divalent metal cation cofactor. Newly synthesized cardiolipins undergo remodeling, a process carried out by the enzyme tafazzin. A mutated tafazzin gene disrupts this post-synthetic remodeling and causes Barth syndrome (BTHS), an X-linked human disease (PMID: 16973164). BTHS patients seem to lack acyl specificity and consequently, many potential cardiolipin species can exist (PMID: 16226238).

## References
PMID 16678169, PMID 21173190, PMID 22409430, PMID 18238778, PMID 16460752, PMID 24549054, PMID 7772607, PMID 14702039, PMID 17974005